Metabolic pathways - Legionella sainthelensi (part 1 of 6)
KEGG pathway lsh01100
Organism: Legionella sainthelensi (Prokaryotes > Bacteria > other Gammaproteobacteria > Legionella)
Derived from the reference map by orthology, which does not show that the pathway is active here.
Class: Pathway map

Fatty acid biosynthesis, elongation (module M00083, complete in this genome):
(1) Acetyl-[acyl-carrier protein] + Malonyl-[acyl-carrier protein] <=> Acetoacetyl-[acp]. Acetyl-[acyl-carrier protein] + Malonyl-[acyl-carrier protein] <=> Acetoacetyl-[acp] + CO2 + Acyl-carrier protein (R04355, EC 2.3.1.179, 2.3.1.41). Catalysed by 3-oxoacyl-[acyl-carrier-protein] synthase I: CAB17_06800; 3-oxoacyl-[acyl-carrier-protein] synthase II: CAB17_02845, CAB17_03355, CAB17_06795, fabF (CAB17_14760).
(2) Acetoacetyl-[acp] <=> (3R)-3-Hydroxybutanoyl-[acyl-carrier protein]. (3R)-3-Hydroxybutanoyl-[acyl-carrier protein] + NADP+ <=> Acetoacetyl-[acp] + NADPH + H+ (R04533, EC 1.1.1.100). Catalysed by 3-oxoacyl-[acyl-carrier protein] reductase: fabG (CAB17_14770), CAB17_18370.
(3) (3R)-3-Hydroxybutanoyl-[acyl-carrier protein] <=> But-2-enoyl-[acyl-carrier protein]. (3R)-3-Hydroxybutanoyl-[acyl-carrier protein] <=> But-2-enoyl-[acyl-carrier protein] + H2O (R04428, EC 4.2.1.59). Catalysed by 3-hydroxyacyl-[acyl-carrier-protein] dehydratase: fabZ (CAB17_00235).
(4) But-2-enoyl-[acyl-carrier protein] <=> Butyryl-[acp]. Butyryl-[acp] + NAD+ <=> But-2-enoyl-[acyl-carrier protein] + NADH + H+ (R04429, EC 1.3.1.9). Catalysed by enoyl-[acyl-carrier protein] reductase I: fabI (CAB17_05680), CAB17_09465. Alternatively: Butyryl-[acp] + NADP+ <=> But-2-enoyl-[acyl-carrier protein] + NADPH + H+ (R04430, EC 1.3.1.10, 1.3.1.104). Catalysed by enoyl-[acyl-carrier protein] reductase I: fabI, CAB17_09465; enoyl-[acyl-carrier protein] reductase III: fabL (CAB17_06780).
(5) Butyryl-[acp] + Malonyl-[acyl-carrier protein] <=> 3-Oxohexanoyl-[acp]. Butyryl-[acp] + Malonyl-[acyl-carrier protein] <=> 3-Oxohexanoyl-[acp] + CO2 + Acyl-carrier protein (R04952, EC 2.3.1.179, 2.3.1.41). Catalysed by 3-oxoacyl-[acyl-carrier-protein] synthase I: CAB17_06800; 3-oxoacyl-[acyl-carrier-protein] synthase II: CAB17_02845, CAB17_03355, CAB17_06795, fabF.
(6) 3-Oxohexanoyl-[acp] <=> (3R)-3-Hydroxyhexanoyl-[acyl-carrier protein]. (3R)-3-Hydroxyhexanoyl-[acyl-carrier protein] + NADP+ <=> 3-Oxohexanoyl-[acp] + NADPH + H+ (R04953, EC 1.1.1.100). Catalysed by 3-oxoacyl-[acyl-carrier protein] reductase: fabG, CAB17_18370.
(7) (3R)-3-Hydroxyhexanoyl-[acyl-carrier protein] <=> trans-Hex-2-enoyl-[acp]. (3R)-3-Hydroxyhexanoyl-[acyl-carrier protein] <=> trans-Hex-2-enoyl-[acp] + H2O (R04954, EC 4.2.1.59). Catalysed by 3-hydroxyacyl-[acyl-carrier-protein] dehydratase: fabZ.
(8) trans-Hex-2-enoyl-[acp] <=> Hexanoyl-[acp]. Hexanoyl-[acp] + NAD+ <=> trans-Hex-2-enoyl-[acp] + NADH + H+ (R04955, EC 1.3.1.9). Catalysed by enoyl-[acyl-carrier protein] reductase I: fabI, CAB17_09465. Alternatively: Hexanoyl-[acp] + NADP+ <=> trans-Hex-2-enoyl-[acp] + NADPH + H+ (R04956, EC 1.3.1.10, 1.3.1.104). Catalysed by enoyl-[acyl-carrier protein] reductase I: fabI, CAB17_09465; enoyl-[acyl-carrier protein] reductase III: fabL.
(9) Hexanoyl-[acp] + Malonyl-[acyl-carrier protein] <=> 3-Oxooctanoyl-[acp]. Hexanoyl-[acp] + Malonyl-[acyl-carrier protein] <=> 3-Oxooctanoyl-[acp] + CO2 + Acyl-carrier protein (R04957, EC 2.3.1.179, 2.3.1.41). Catalysed by 3-oxoacyl-[acyl-carrier-protein] synthase I: CAB17_06800; 3-oxoacyl-[acyl-carrier-protein] synthase II: CAB17_02845, CAB17_03355, CAB17_06795, fabF.
(10) 3-Oxooctanoyl-[acp] <=> (3R)-3-Hydroxyoctanoyl-[acyl-carrier protein]. (3R)-3-Hydroxyoctanoyl-[acyl-carrier protein] + NADP+ <=> 3-Oxooctanoyl-[acp] + NADPH + H+ (R04536, EC 1.1.1.100). Catalysed by 3-oxoacyl-[acyl-carrier protein] reductase: fabG, CAB17_18370.
(11) (3R)-3-Hydroxyoctanoyl-[acyl-carrier protein] <=> trans-Oct-2-enoyl-[acp]. (3R)-3-Hydroxyoctanoyl-[acyl-carrier protein] <=> trans-Oct-2-enoyl-[acp] + H2O (R04537, EC 4.2.1.59). Catalysed by 3-hydroxyacyl-[acyl-carrier-protein] dehydratase: fabZ.
(12) trans-Oct-2-enoyl-[acp] <=> Octanoyl-[acp]. Octanoyl-[acp] + NAD+ <=> trans-Oct-2-enoyl-[acp] + NADH + H+ (R04958, EC 1.3.1.9). Catalysed by enoyl-[acyl-carrier protein] reductase I: fabI, CAB17_09465. Alternatively: Octanoyl-[acp] + NADP+ <=> trans-Oct-2-enoyl-[acp] + NADPH + H+ (R04959, EC 1.3.1.10, 1.3.1.104). Catalysed by enoyl-[acyl-carrier protein] reductase I: fabI, CAB17_09465; enoyl-[acyl-carrier protein] reductase III: fabL.
(13) Octanoyl-[acp] + Malonyl-[acyl-carrier protein] <=> 3-Oxodecanoyl-[acp]. Octanoyl-[acp] + Malonyl-[acyl-carrier protein] <=> 3-Oxodecanoyl-[acp] + CO2 + Acyl-carrier protein (R04960, EC 2.3.1.179, 2.3.1.41). Catalysed by 3-oxoacyl-[acyl-carrier-protein] synthase I: CAB17_06800; 3-oxoacyl-[acyl-carrier-protein] synthase II: CAB17_02845, CAB17_03355, CAB17_06795, fabF.
(14) 3-Oxodecanoyl-[acp] <=> (3R)-3-Hydroxydecanoyl-[acyl-carrier protein]. (3R)-3-Hydroxydecanoyl-[acyl-carrier protein] + NADP+ <=> 3-Oxodecanoyl-[acp] + NADPH (R04534, EC 1.1.1.100). Catalysed by 3-oxoacyl-[acyl-carrier protein] reductase: fabG, CAB17_18370.
(15) (3R)-3-Hydroxydecanoyl-[acyl-carrier protein] <=> trans-Dec-2-enoyl-[acp]. (3R)-3-Hydroxydecanoyl-[acyl-carrier protein] <=> trans-Dec-2-enoyl-[acp] + H2O (R04535, EC 4.2.1.59). Catalysed by 3-hydroxyacyl-[acyl-carrier-protein] dehydratase: fabZ.
(16) trans-Dec-2-enoyl-[acp] <=> Decanoyl-[acp]. Decanoyl-[acp] + NAD+ <=> trans-Dec-2-enoyl-[acp] + NADH + H+ (R04961, EC 1.3.1.9). Catalysed by enoyl-[acyl-carrier protein] reductase I: fabI, CAB17_09465. Alternatively: Decanoyl-[acp] + NADP+ <=> trans-Dec-2-enoyl-[acp] + NADPH + H+ (R04962, EC 1.3.1.10, 1.3.1.104). Catalysed by enoyl-[acyl-carrier protein] reductase I: fabI, CAB17_09465; enoyl-[acyl-carrier protein] reductase III: fabL.
(17) Decanoyl-[acp] + Malonyl-[acyl-carrier protein] <=> 3-Oxododecanoyl-[acp]. Decanoyl-[acp] + Malonyl-[acyl-carrier protein] <=> 3-Oxododecanoyl-[acp] + CO2 + Acyl-carrier protein (R04963, EC 2.3.1.179, 2.3.1.41). Catalysed by 3-oxoacyl-[acyl-carrier-protein] synthase I: CAB17_06800; 3-oxoacyl-[acyl-carrier-protein] synthase II: CAB17_02845, CAB17_03355, CAB17_06795, fabF.
(18) 3-Oxododecanoyl-[acp] <=> (3R)-3-Hydroxydodecanoyl-[acyl-carrier protein]. (3R)-3-Hydroxydodecanoyl-[acyl-carrier protein] + NADP+ <=> 3-Oxododecanoyl-[acp] + NADPH + H+ (R04964, EC 1.1.1.100). Catalysed by 3-oxoacyl-[acyl-carrier protein] reductase: fabG, CAB17_18370.
(19) (3R)-3-Hydroxydodecanoyl-[acyl-carrier protein] <=> trans-Dodec-2-enoyl-[acp]. (3R)-3-Hydroxydodecanoyl-[acyl-carrier protein] <=> trans-Dodec-2-enoyl-[acp] + H2O (R04965, EC 4.2.1.59). Catalysed by 3-hydroxyacyl-[acyl-carrier-protein] dehydratase: fabZ.
(20) trans-Dodec-2-enoyl-[acp] <=> Dodecanoyl-[acyl-carrier protein]. Dodecanoyl-[acyl-carrier protein] + NAD+ <=> trans-Dodec-2-enoyl-[acp] + NADH + H+ (R04724, EC 1.3.1.9). Catalysed by enoyl-[acyl-carrier protein] reductase I: fabI, CAB17_09465. Alternatively: Dodecanoyl-[acyl-carrier protein] + NADP+ <=> trans-Dodec-2-enoyl-[acp] + NADPH + H+ (R04725, EC 1.3.1.10, 1.3.1.104). Catalysed by enoyl-[acyl-carrier protein] reductase I: fabI, CAB17_09465; enoyl-[acyl-carrier protein] reductase III: fabL.
(21) Dodecanoyl-[acyl-carrier protein] + Malonyl-[acyl-carrier protein] <=> 3-Oxotetradecanoyl-[acp]. Dodecanoyl-[acyl-carrier protein] + Malonyl-[acyl-carrier protein] <=> 3-Oxotetradecanoyl-[acp] + CO2 + Acyl-carrier protein (R04726, EC 2.3.1.179, 2.3.1.41). Catalysed by 3-oxoacyl-[acyl-carrier-protein] synthase I: CAB17_06800; 3-oxoacyl-[acyl-carrier-protein] synthase II: CAB17_02845, CAB17_03355, CAB17_06795, fabF.
(22) 3-Oxotetradecanoyl-[acp] <=> (3R)-3-Hydroxytetradecanoyl-[acyl-carrier protein]. (3R)-3-Hydroxytetradecanoyl-[acyl-carrier protein] + NADP+ <=> 3-Oxotetradecanoyl-[acp] + NADPH + H+ (R04566, EC 1.1.1.100). Catalysed by 3-oxoacyl-[acyl-carrier protein] reductase: fabG, CAB17_18370.
(23) (3R)-3-Hydroxytetradecanoyl-[acyl-carrier protein] <=> trans-Tetradec-2-enoyl-[acp]. (3R)-3-Hydroxytetradecanoyl-[acyl-carrier protein] <=> trans-Tetradec-2-enoyl-[acp] + H2O (R04568, EC 4.2.1.59). Catalysed by 3-hydroxyacyl-[acyl-carrier-protein] dehydratase: fabZ.
(24) trans-Tetradec-2-enoyl-[acp] <=> Tetradecanoyl-[acp]. Tetradecanoyl-[acp] + NAD+ <=> trans-Tetradec-2-enoyl-[acp] + NADH + H+ (R04966, EC 1.3.1.9). Catalysed by enoyl-[acyl-carrier protein] reductase I: fabI, CAB17_09465. Alternatively: Tetradecanoyl-[acp] + NADP+ <=> trans-Tetradec-2-enoyl-[acp] + NADPH + H+ (R04967, EC 1.3.1.10, 1.3.1.104). Catalysed by enoyl-[acyl-carrier protein] reductase I: fabI, CAB17_09465; enoyl-[acyl-carrier protein] reductase III: fabL.
(25) Tetradecanoyl-[acp] + Malonyl-[acyl-carrier protein] <=> 3-Oxohexadecanoyl-[acp]. Tetradecanoyl-[acp] + Malonyl-[acyl-carrier protein] <=> 3-Oxohexadecanoyl-[acp] + CO2 + Acyl-carrier protein (R04968, EC 2.3.1.179, 2.3.1.41). Catalysed by 3-oxoacyl-[acyl-carrier-protein] synthase I: CAB17_06800; 3-oxoacyl-[acyl-carrier-protein] synthase II: CAB17_02845, CAB17_03355, CAB17_06795, fabF.
(26) 3-Oxohexadecanoyl-[acp] <=> (3R)-3-Hydroxypalmitoyl-[acyl-carrier protein]. (3R)-3-Hydroxypalmitoyl-[acyl-carrier protein] + NADP+ <=> 3-Oxohexadecanoyl-[acp] + NADPH + H+ (R04543, EC 1.1.1.100). Catalysed by 3-oxoacyl-[acyl-carrier protein] reductase: fabG, CAB17_18370.
(27) (3R)-3-Hydroxypalmitoyl-[acyl-carrier protein] <=> trans-Hexadec-2-enoyl-[acp]. (3R)-3-Hydroxypalmitoyl-[acyl-carrier protein] <=> trans-Hexadec-2-enoyl-[acp] + H2O (R04544, EC 4.2.1.59). Catalysed by 3-hydroxyacyl-[acyl-carrier-protein] dehydratase: fabZ.
(28) trans-Hexadec-2-enoyl-[acp] <=> Hexadecanoyl-[acp]. Hexadecanoyl-[acp] + NAD+ <=> trans-Hexadec-2-enoyl-[acp] + NADH + H+ (R04969, EC 1.3.1.9). Catalysed by enoyl-[acyl-carrier protein] reductase I: fabI, CAB17_09465. Alternatively: Hexadecanoyl-[acp] + NADP+ <=> trans-Hexadec-2-enoyl-[acp] + NADPH + H+ (R04970, EC 1.3.1.10, 1.3.1.104). Catalysed by enoyl-[acyl-carrier protein] reductase I: fabI, CAB17_09465; enoyl-[acyl-carrier protein] reductase III: fabL.

beta-Oxidation (module M00087, complete in this genome):
(1) Palmitoyl-CoA <=> trans-Hexadec-2-enoyl-CoA. Palmitoyl-CoA + FAD <=> trans-Hexadec-2-enoyl-CoA + FADH2 (R01279, EC 1.3.99.-). Catalysed by acyl-CoA dehydrogenase: CAB17_06465, CAB17_16630.
(2) trans-Hexadec-2-enoyl-CoA <=> (S)-3-Hydroxyhexadecanoyl-CoA. (S)-3-Hydroxyhexadecanoyl-CoA <=> trans-Hexadec-2-enoyl-CoA + H2O (R04738, EC 4.2.1.17). Catalysed by 3-hydroxyacyl-CoA dehydrogenase / enoyl-CoA hydratase / 3-hydroxybutyryl-CoA epimerase: CAB17_13055.
(3) (S)-3-Hydroxyhexadecanoyl-CoA <=> 3-Oxopalmitoyl-CoA. (S)-3-Hydroxyhexadecanoyl-CoA + NAD+ <=> 3-Oxopalmitoyl-CoA + NADH + H+ (R04737, EC 1.1.1.35). Catalysed by 3-hydroxyacyl-CoA dehydrogenase / enoyl-CoA hydratase / 3-hydroxybutyryl-CoA epimerase: CAB17_13055; 3-hydroxyacyl-CoA dehydrogenase: CAB17_16935.
(4) 3-Oxopalmitoyl-CoA <=> Tetradecanoyl-CoA + Acetyl-CoA. Tetradecanoyl-CoA + Acetyl-CoA <=> CoA + 3-Oxopalmitoyl-CoA (R03991, EC 2.3.1.16). Catalysed by acetyl-CoA acyltransferase: CAB17_16930.
(5) Tetradecanoyl-CoA <=> trans-Tetradec-2-enoyl-CoA. Tetradecanoyl-CoA + FAD <=> trans-Tetradec-2-enoyl-CoA + FADH2 (R03990, EC 1.3.99.-). Catalysed by acyl-CoA dehydrogenase: CAB17_06465, CAB17_16630.
(6) trans-Tetradec-2-enoyl-CoA <=> (S)-3-Hydroxytetradecanoyl-CoA. (S)-3-Hydroxytetradecanoyl-CoA <=> trans-Tetradec-2-enoyl-CoA + H2O (R04740, EC 4.2.1.17). Catalysed by 3-hydroxyacyl-CoA dehydrogenase / enoyl-CoA hydratase / 3-hydroxybutyryl-CoA epimerase: CAB17_13055.
(7) (S)-3-Hydroxytetradecanoyl-CoA <=> 3-Oxotetradecanoyl-CoA. (S)-3-Hydroxytetradecanoyl-CoA + NAD+ <=> 3-Oxotetradecanoyl-CoA + NADH (R04739, EC 1.1.1.35). Catalysed by 3-hydroxyacyl-CoA dehydrogenase / enoyl-CoA hydratase / 3-hydroxybutyryl-CoA epimerase: CAB17_13055; 3-hydroxyacyl-CoA dehydrogenase: CAB17_16935.
(8) 3-Oxotetradecanoyl-CoA <=> Lauroyl-CoA + Acetyl-CoA. Lauroyl-CoA + Acetyl-CoA <=> CoA + 3-Oxotetradecanoyl-CoA (R03858, EC 2.3.1.16). Catalysed by acetyl-CoA acyltransferase: CAB17_16930.
(9) Lauroyl-CoA <=> 2-trans-Dodecenoyl-CoA. Lauroyl-CoA + FAD <=> 2-trans-Dodecenoyl-CoA + FADH2 (R03857, EC 1.3.99.-). Catalysed by acyl-CoA dehydrogenase: CAB17_06465, CAB17_16630.
(10) 2-trans-Dodecenoyl-CoA <=> (S)-3-Hydroxydodecanoyl-CoA. (S)-3-Hydroxydodecanoyl-CoA <=> 2-trans-Dodecenoyl-CoA + H2O (R04170, EC 4.2.1.17). Catalysed by 3-hydroxyacyl-CoA dehydrogenase / enoyl-CoA hydratase / 3-hydroxybutyryl-CoA epimerase: CAB17_13055.
(11) (S)-3-Hydroxydodecanoyl-CoA <=> 3-Oxododecanoyl-CoA. (S)-3-Hydroxydodecanoyl-CoA + NAD+ <=> 3-Oxododecanoyl-CoA + NADH + H+ (R04741, EC 1.1.1.35). Catalysed by 3-hydroxyacyl-CoA dehydrogenase / enoyl-CoA hydratase / 3-hydroxybutyryl-CoA epimerase: CAB17_13055; 3-hydroxyacyl-CoA dehydrogenase: CAB17_16935.
(12) 3-Oxododecanoyl-CoA <=> Decanoyl-CoA + Acetyl-CoA. Decanoyl-CoA + Acetyl-CoA <=> CoA + 3-Oxododecanoyl-CoA (R04742, EC 2.3.1.16). Catalysed by acetyl-CoA acyltransferase: CAB17_16930.
(13) Decanoyl-CoA <=> trans-Dec-2-enoyl-CoA. Decanoyl-CoA + FAD <=> trans-Dec-2-enoyl-CoA + FADH2 (R04754, EC 1.3.99.-). Catalysed by acyl-CoA dehydrogenase: CAB17_06465, CAB17_16630.
(14) trans-Dec-2-enoyl-CoA <=> (S)-Hydroxydecanoyl-CoA. (S)-Hydroxydecanoyl-CoA <=> trans-Dec-2-enoyl-CoA + H2O (R04744, EC 4.2.1.17). Catalysed by 3-hydroxyacyl-CoA dehydrogenase / enoyl-CoA hydratase / 3-hydroxybutyryl-CoA epimerase: CAB17_13055.
(15) (S)-Hydroxydecanoyl-CoA <=> 3-Oxodecanoyl-CoA. (S)-Hydroxydecanoyl-CoA + NAD+ <=> 3-Oxodecanoyl-CoA + NADH + H+ (R04743, EC 1.1.1.35). Catalysed by 3-hydroxyacyl-CoA dehydrogenase: CAB17_16935.
(16) 3-Oxodecanoyl-CoA <=> Octanoyl-CoA + Acetyl-CoA. Octanoyl-CoA + Acetyl-CoA <=> CoA + 3-Oxodecanoyl-CoA (R03778, EC 2.3.1.16). Catalysed by acetyl-CoA acyltransferase: CAB17_16930.
(17) Octanoyl-CoA <=> trans-Oct-2-enoyl-CoA. Octanoyl-CoA + FAD <=> trans-Oct-2-enoyl-CoA + FADH2 (R03777, EC 1.3.99.-). Catalysed by acyl-CoA dehydrogenase: CAB17_06465, CAB17_16630.
(18) trans-Oct-2-enoyl-CoA <=> (S)-3-Hydroxyoctanoyl-CoA. (S)-3-Hydroxyoctanoyl-CoA <=> trans-Oct-2-enoyl-CoA + H2O (R04746, EC 4.2.1.17). Catalysed by 3-hydroxyacyl-CoA dehydrogenase / enoyl-CoA hydratase / 3-hydroxybutyryl-CoA epimerase: CAB17_13055.
(19) (S)-3-Hydroxyoctanoyl-CoA <=> 3-Oxooctanoyl-CoA. (S)-3-Hydroxyoctanoyl-CoA + NAD+ <=> 3-Oxooctanoyl-CoA + NADH + H+ (R04745, EC 1.1.1.35). Catalysed by 3-hydroxyacyl-CoA dehydrogenase / enoyl-CoA hydratase / 3-hydroxybutyryl-CoA epimerase: CAB17_13055; 3-hydroxyacyl-CoA dehydrogenase: CAB17_16935.
(20) 3-Oxooctanoyl-CoA <=> Hexanoyl-CoA + Acetyl-CoA. Hexanoyl-CoA + Acetyl-CoA <=> CoA + 3-Oxooctanoyl-CoA (R04747, EC 2.3.1.16). Catalysed by acetyl-CoA acyltransferase: CAB17_16930.
(21) Hexanoyl-CoA <=> trans-Hex-2-enoyl-CoA. Hexanoyl-CoA + FAD <=> trans-Hex-2-enoyl-CoA + FADH2 (R04751, EC 1.3.99.-). Catalysed by acyl-CoA dehydrogenase: CAB17_06465, CAB17_16630.
(22) trans-Hex-2-enoyl-CoA <=> (S)-Hydroxyhexanoyl-CoA. (S)-Hydroxyhexanoyl-CoA <=> trans-Hex-2-enoyl-CoA + H2O (R04749, EC 4.2.1.17). Catalysed by 3-hydroxyacyl-CoA dehydrogenase / enoyl-CoA hydratase / 3-hydroxybutyryl-CoA epimerase: CAB17_13055.
(23) (S)-Hydroxyhexanoyl-CoA <=> 3-Oxohexanoyl-CoA. (S)-Hydroxyhexanoyl-CoA + NAD+ <=> 3-Oxohexanoyl-CoA + NADH + H+ (R04748, EC 1.1.1.35). Catalysed by 3-hydroxyacyl-CoA dehydrogenase / enoyl-CoA hydratase / 3-hydroxybutyryl-CoA epimerase: CAB17_13055; 3-hydroxyacyl-CoA dehydrogenase: CAB17_16935.
(24) 3-Oxohexanoyl-CoA <=> Butanoyl-CoA + Acetyl-CoA. Acetyl-CoA + Butanoyl-CoA <=> CoA + 3-Oxohexanoyl-CoA (R01177, EC 2.3.1.16, 2.3.1.9). Catalysed by acetyl-CoA C-acetyltransferase: CAB17_09600, CAB17_13050; acetyl-CoA acyltransferase: CAB17_16930.
(25) Butanoyl-CoA <=> Crotonoyl-CoA. Butanoyl-CoA + FAD <=> FADH2 + Crotonoyl-CoA (R01175, EC 1.3.99.-). Catalysed by acyl-CoA dehydrogenase: CAB17_06465, CAB17_16630.
(26) Crotonoyl-CoA <=> (S)-3-Hydroxybutanoyl-CoA. (S)-3-Hydroxybutanoyl-CoA <=> Crotonoyl-CoA + H2O (R03026, EC 4.2.1.150, 4.2.1.17). Catalysed by short-chain-enoyl-CoA hydratase: CAB17_08790; 3-hydroxyacyl-CoA dehydrogenase / enoyl-CoA hydratase / 3-hydroxybutyryl-CoA epimerase: CAB17_13055.
(27) (S)-3-Hydroxybutanoyl-CoA <=> Acetoacetyl-CoA. (S)-3-Hydroxybutanoyl-CoA + NAD+ <=> Acetoacetyl-CoA + NADH + H+ (R01975, EC 1.1.1.35). Catalysed by 3-hydroxyacyl-CoA dehydrogenase / enoyl-CoA hydratase / 3-hydroxybutyryl-CoA epimerase: CAB17_13055; 3-hydroxyacyl-CoA dehydrogenase: CAB17_16935.
(28) Acetoacetyl-CoA <=> Acetyl-CoA. 2 Acetyl-CoA <=> CoA + Acetoacetyl-CoA (R00238, EC 2.3.1.16, 2.3.1.9). Catalysed by acetyl-CoA C-acetyltransferase: CAB17_09600, CAB17_13050; acetyl-CoA acyltransferase: CAB17_16930.

Citrate cycle (TCA cycle, Krebs cycle) (module M00009, complete in this genome):
(1) Acetyl-CoA + Oxaloacetate <=> Citrate. Citrate + CoA <=> Acetyl-CoA + H2O + Oxaloacetate (R00351, EC 2.3.3.1, 2.3.3.5). Catalysed by citrate synthase: gltA (CAB17_13120); 2-methylcitrate synthase: CAB17_14345.
(2) Citrate <=> Isocitrate. Citrate <=> cis-Aconitate + H2O (R01325, EC 4.2.1.3). Catalysed by aconitate hydratase A / 2-methylisocitrate dehydratase: CAB17_06415, acnA (CAB17_13635). Then: Isocitrate <=> cis-Aconitate + H2O (R01900, EC 4.2.1.3). Catalysed by aconitate hydratase A / 2-methylisocitrate dehydratase: CAB17_06415, acnA. Alternatively: Citrate <=> Isocitrate (R01324, EC 4.2.1.3). Catalysed by aconitate hydratase A / 2-methylisocitrate dehydratase: CAB17_06415, acnA.
(3) Isocitrate <=> 2-Oxoglutarate. Isocitrate + NADP+ <=> Oxalosuccinate + NADPH + H+ (R01899, EC 1.1.1.42). Catalysed by isocitrate dehydrogenase: CAB17_15595. Then: Oxalosuccinate <=> 2-Oxoglutarate + CO2 (R00268, EC 1.1.1.42). Catalysed by isocitrate dehydrogenase: CAB17_15595. Alternatively: Isocitrate + NADP+ <=> 2-Oxoglutarate + CO2 + NADPH + H+ (R00267, EC 1.1.1.42). Catalysed by isocitrate dehydrogenase: CAB17_15595.
(4) 2-Oxoglutarate + Enzyme N6-(lipoyl)lysine => [Dihydrolipoyllysine-residue succinyltransferase] S-succinyldihydrolipoyllysine. 2-Oxoglutarate + Thiamin diphosphate <=> 3-Carboxy-1-hydroxypropyl-ThPP + CO2 (R00621, EC 1.2.4.2). Catalysed by 2-oxoglutarate dehydrogenase E1 component: CAB17_06095. Then: 3-Carboxy-1-hydroxypropyl-ThPP + Enzyme N6-(lipoyl)lysine <=> [Dihydrolipoyllysine-residue succinyltransferase] S-succinyldihydrolipoyllysine + Thiamin diphosphate (R03316, EC 1.2.4.2). Catalysed by 2-oxoglutarate dehydrogenase E1 component: CAB17_06095. Alternatively: 2-Oxoglutarate + Enzyme N6-(lipoyl)lysine <=> [Dihydrolipoyllysine-residue succinyltransferase] S-succinyldihydrolipoyllysine + CO2 (R01700, EC 1.2.4.2). Catalysed by 2-oxoglutarate dehydrogenase E1 component: CAB17_06095.
(5) [Dihydrolipoyllysine-residue succinyltransferase] S-succinyldihydrolipoyllysine => Succinyl-CoA + Enzyme N6-(dihydrolipoyl)lysine. Succinyl-CoA + Enzyme N6-(dihydrolipoyl)lysine <=> CoA + [Dihydrolipoyllysine-residue succinyltransferase] S-succinyldihydrolipoyllysine (R02570, EC 2.3.1.61). Catalysed by 2-oxoglutarate dehydrogenase E2 component (dihydrolipoamide succinyltransferase): odhB (CAB17_06100).
(6) Enzyme N6-(dihydrolipoyl)lysine <=> Enzyme N6-(lipoyl)lysine. Enzyme N6-(dihydrolipoyl)lysine + NAD+ <=> Enzyme N6-(lipoyl)lysine + NADH + H+ (R07618, EC 1.8.1.4). Catalysed by dihydrolipoyl dehydrogenase: lpdA (CAB17_13330).
(7) Succinyl-CoA <=> Succinate. ATP + Succinate + CoA <=> ADP + Orthophosphate + Succinyl-CoA (R00405, EC 6.2.1.5). Catalysed by succinyl-CoA synthetase alpha subunit: sucD (CAB17_06110); succinyl-CoA synthetase beta subunit: CAB17_06105.
(8) Succinate <=> Fumarate. Quinone + Succinate <=> Hydroquinone + Fumarate (R02164, EC 1.3.5.1). Catalysed by succinate dehydrogenase flavoprotein subunit: CAB17_06085; succinate dehydrogenase iron-sulfur subunit: CAB17_06090, CAB17_07595; succinate dehydrogenase cytochrome b subunit: sdhC (CAB17_06075); succinate dehydrogenase membrane anchor subunit: sdhD (CAB17_06080).
(9) Fumarate <=> (S)-Malate. (S)-Malate <=> Fumarate + H2O (R01082, EC 4.2.1.2). Catalysed by fumarate hydratase, class II: fumC (CAB17_04705).
(10) (S)-Malate <=> Oxaloacetate. (S)-Malate + NAD+ <=> Oxaloacetate + NADH + H+ (R00342, EC 1.1.1.37). Catalysed by malate dehydrogenase: CAB17_01030.

Histidine biosynthesis, PRPP => histidine (module M00026, complete in this genome):
(1) 5-Phospho-alpha-D-ribose 1-diphosphate <=> 1-(5-Phospho-D-ribosyl)-ATP. 1-(5-Phospho-D-ribosyl)-ATP + Diphosphate <=> ATP + 5-Phospho-alpha-D-ribose 1-diphosphate (R01071, EC 2.4.2.17). Catalysed by ATP phosphoribosyltransferase: CAB17_10810.
(2) 1-(5-Phospho-D-ribosyl)-ATP <=> Phosphoribosyl-AMP. 1-(5-Phospho-D-ribosyl)-ATP + H2O <=> Phosphoribosyl-AMP + Diphosphate (R04035, EC 3.6.1.31). Catalysed by phosphoribosyl-AMP cyclohydrolase / phosphoribosyl-ATP pyrophosphohydrolase: CAB17_10775.
(3) Phosphoribosyl-AMP <=> 5-(5-Phospho-D-ribosylaminoformimino)-1-(5-phosphoribosyl)-imidazole-4-carboxamide. Phosphoribosyl-AMP + H2O <=> 5-(5-Phospho-D-ribosylaminoformimino)-1-(5-phosphoribosyl)-imidazole-4-carboxamide (R04037, EC 3.5.4.19). Catalysed by phosphoribosyl-AMP cyclohydrolase / phosphoribosyl-ATP pyrophosphohydrolase: CAB17_10775.
(4) 5-(5-Phospho-D-ribosylaminoformimino)-1-(5-phosphoribosyl)-imidazole-4-carboxamide <=> N-(5'-Phospho-D-1'-ribulosylformimino)-5-amino-1-(5''-phospho-D-ribosyl)-4-imidazolecarboxamide (R04640, EC 5.3.1.16). Catalysed by phosphoribosylformimino-5-aminoimidazole carboxamide ribotide isomerase: CAB17_10785.
(5) N-(5'-Phospho-D-1'-ribulosylformimino)-5-amino-1-(5''-phospho-D-ribosyl)-4-imidazolecarboxamide <=> D-erythro-1-(Imidazol-4-yl)glycerol 3-phosphate. N-(5'-Phospho-D-1'-ribulosylformimino)-5-amino-1-(5''-phospho-D-ribosyl)-4-imidazolecarboxamide + L-Glutamine <=> D-erythro-1-(Imidazol-4-yl)glycerol 3-phosphate + 1-(5'-Phosphoribosyl)-5-amino-4-imidazolecarboxamide + L-Glutamate (R04558, EC 4.3.2.10). Catalysed by imidazole glycerol-phosphate synthase subunit HisF: hisF (CAB17_10780); imidazole glycerol-phosphate synthase subunit HisH: hisH (CAB17_10790).
(6) D-erythro-1-(Imidazol-4-yl)glycerol 3-phosphate <=> 3-(Imidazol-4-yl)-2-oxopropyl phosphate. D-erythro-1-(Imidazol-4-yl)glycerol 3-phosphate <=> 3-(Imidazol-4-yl)-2-oxopropyl phosphate + H2O (R03457, EC 4.2.1.19). Catalysed by imidazoleglycerol-phosphate dehydratase / histidinol-phosphatase: hisB (CAB17_10795).
(7) 3-(Imidazol-4-yl)-2-oxopropyl phosphate <=> L-Histidinol phosphate. L-Histidinol phosphate + 2-Oxoglutarate <=> 3-(Imidazol-4-yl)-2-oxopropyl phosphate + L-Glutamate (R03243, EC 2.6.1.9). Catalysed by histidinol-phosphate aminotransferase: hisC (CAB17_10800), CAB17_11000.
(8) L-Histidinol phosphate <=> L-Histidinol. L-Histidinol phosphate + H2O <=> L-Histidinol + Orthophosphate (R03013, EC 3.1.3.15). Catalysed by imidazoleglycerol-phosphate dehydratase / histidinol-phosphatase: hisB.
(9) L-Histidinol <=> L-Histidinal. L-Histidinol + NAD+ <=> L-Histidinal + NADH + H+ (R03012, EC 1.1.1.23). Catalysed by histidinol dehydrogenase: hisD (CAB17_10805).
(10) L-Histidinal <=> L-Histidine. L-Histidinal + H2O + NAD+ <=> L-Histidine + NADH + H+ (R01163, EC 1.1.1.23). Catalysed by histidinol dehydrogenase: hisD.

Glycolysis (Embden-Meyerhof pathway), glucose => pyruvate (module M00001, complete in this genome):
(1) alpha-D-Glucose <=> alpha-D-Glucose 6-phosphate. ATP + alpha-D-Glucose <=> ADP + alpha-D-Glucose 6-phosphate (R01786, EC 2.7.1.2). Catalysed by glucokinase: glk (CAB17_00805).
(2) alpha-D-Glucose 6-phosphate <=> D-Fructose 6-phosphate (R13199, EC 5.3.1.9). Catalysed by glucose-6-phosphate isomerase: CAB17_08755.
(3) D-Fructose 6-phosphate <=> D-Fructose 1,6-bisphosphate. ATP + D-Fructose 6-phosphate <=> ADP + D-Fructose 1,6-bisphosphate (R00756, EC 2.7.1.11). Catalysed by ATP-dependent phosphofructokinase / diphosphate-dependent phosphofructokinase: CAB17_10335.
(4) D-Fructose 1,6-bisphosphate <=> Glycerone phosphate + D-Glyceraldehyde 3-phosphate (R01068, EC 4.1.2.13). Catalysed by fructose-bisphosphate aldolase, class I: CAB17_00390.
(5) Glycerone phosphate <=> D-Glyceraldehyde 3-phosphate. D-Glyceraldehyde 3-phosphate <=> Glycerone phosphate (R01015, EC 5.3.1.1). Catalysed by triosephosphate isomerase (TIM): CAB17_05440.
(6) D-Glyceraldehyde 3-phosphate <=> 3-Phospho-D-glyceroyl phosphate. D-Glyceraldehyde 3-phosphate + Orthophosphate + NAD+ <=> 3-Phospho-D-glyceroyl phosphate + NADH + H+ (R01061, EC 1.2.1.12). Catalysed by glyceraldehyde 3-phosphate dehydrogenase (phosphorylating): gap (CAB17_03100).
(7) 3-Phospho-D-glyceroyl phosphate <=> 3-Phospho-D-glycerate. ATP + 3-Phospho-D-glycerate <=> ADP + 3-Phospho-D-glyceroyl phosphate (R01512, EC 2.7.2.3). Catalysed by phosphoglycerate kinase: pgk (CAB17_03105).
(8) 3-Phospho-D-glycerate <=> 2-Phospho-D-glycerate. 2-Phospho-D-glycerate <=> 3-Phospho-D-glycerate (R01518, EC 5.4.2.11, 5.4.2.12). Catalysed by 2,3-bisphosphoglycerate-dependent phosphoglycerate mutase: CAB17_03325; 2,3-bisphosphoglycerate-independent phosphoglycerate mutase: CAB17_00270.
(9) 2-Phospho-D-glycerate <=> Phosphoenolpyruvate. 2-Phospho-D-glycerate <=> Phosphoenolpyruvate + H2O (R00658, EC 4.2.1.11). Catalysed by enolase 1/2/3: CAB17_17900.
(10) Phosphoenolpyruvate <=> Pyruvate. ATP + Pyruvate <=> ADP + Phosphoenolpyruvate (R00200, EC 2.7.1.40). Catalysed by pyruvate kinase: pyk (CAB17_03110).

Lysine biosynthesis, succinyl-DAP pathway, aspartate => lysine (module M00016, complete in this genome):
(1) L-Aspartate <=> 4-Phospho-L-aspartate. ATP + L-Aspartate <=> ADP + 4-Phospho-L-aspartate (R00480, EC 2.7.2.4). Catalysed by bifunctional diaminopimelate decarboxylase / aspartate kinase: CAB17_09710.
(2) 4-Phospho-L-aspartate <=> L-Aspartate 4-semialdehyde. L-Aspartate 4-semialdehyde + Orthophosphate + NADP+ <=> 4-Phospho-L-aspartate + NADPH + H+ (R02291, EC 1.2.1.11). Catalysed by aspartate-semialdehyde dehydrogenase: CAB17_07125.
(3) L-Aspartate 4-semialdehyde <=> (2S,4S)-4-Hydroxy-2,3,4,5-tetrahydrodipicolinate. L-Aspartate 4-semialdehyde + Pyruvate <=> (2S,4S)-4-Hydroxy-2,3,4,5-tetrahydrodipicolinate + H2O (R10147, EC 4.3.3.7). Catalysed by 4-hydroxy-tetrahydrodipicolinate synthase: CAB17_07345.
(4) (2S,4S)-4-Hydroxy-2,3,4,5-tetrahydrodipicolinate <=> 2,3,4,5-Tetrahydrodipicolinate. 2,3,4,5-Tetrahydrodipicolinate + NAD+ + H2O <=> (2S,4S)-4-Hydroxy-2,3,4,5-tetrahydrodipicolinate + NADH + H+ (R04198, EC 1.17.1.8). Catalysed by 4-hydroxy-tetrahydrodipicolinate reductase: CAB17_03145. Alternatively: 2,3,4,5-Tetrahydrodipicolinate + NADP+ + H2O <=> (2S,4S)-4-Hydroxy-2,3,4,5-tetrahydrodipicolinate + NADPH + H+ (R04199, EC 1.17.1.8). Catalysed by 4-hydroxy-tetrahydrodipicolinate reductase: CAB17_03145.
(5) 2,3,4,5-Tetrahydrodipicolinate <=> N-Succinyl-2-L-amino-6-oxoheptanedioate. Succinyl-CoA + 2,3,4,5-Tetrahydrodipicolinate + H2O <=> CoA + N-Succinyl-2-L-amino-6-oxoheptanedioate (R04365, EC 2.3.1.117). Catalysed by 2,3,4,5-tetrahydropyridine-2,6-dicarboxylate N-succinyltransferase: dapD (CAB17_08540).
(6) N-Succinyl-2-L-amino-6-oxoheptanedioate <=> N-Succinyl-LL-2,6-diaminoheptanedioate. N-Succinyl-LL-2,6-diaminoheptanedioate + 2-Oxoglutarate <=> N-Succinyl-2-L-amino-6-oxoheptanedioate + L-Glutamate (R04475, EC 2.6.1.17). Catalysed by acetylornithine/N-succinyldiaminopimelate aminotransferase: CAB17_04590.
(7) N-Succinyl-LL-2,6-diaminoheptanedioate <=> LL-2,6-Diaminoheptanedioate. N-Succinyl-LL-2,6-diaminoheptanedioate + H2O <=> Succinate + LL-2,6-Diaminoheptanedioate (R02734, EC 3.5.1.18). Catalysed by succinyl-diaminopimelate desuccinylase: CAB17_08535.
(8) LL-2,6-Diaminoheptanedioate <=> meso-2,6-Diaminoheptanedioate (R02735, EC 5.1.1.7). Catalysed by diaminopimelate epimerase: CAB17_06815.
(9) meso-2,6-Diaminoheptanedioate <=> L-Lysine. meso-2,6-Diaminoheptanedioate <=> L-Lysine + CO2 (R00451, EC 4.1.1.20). Catalysed by bifunctional diaminopimelate decarboxylase / aspartate kinase: CAB17_09710.

Heme biosynthesis, plants and bacteria, glutamate => heme (module M00121, complete in this genome):
(1) L-Glutamate <=> L-Glutamyl-tRNA(Glu). tRNA(Glu) + L-Glutamate + ATP <=> L-Glutamyl-tRNA(Glu) + Diphosphate + AMP (R05578, EC 6.1.1.17). Catalysed by glutamyl-tRNA synthetase: CAB17_10345.
(2) L-Glutamyl-tRNA(Glu) <=> (S)-4-Amino-5-oxopentanoate. L-Glutamyl-tRNA(Glu) + NADPH + H+ <=> (S)-4-Amino-5-oxopentanoate + tRNA(Glu) + NADP+ (R04109, EC 1.2.1.70). Catalysed by glutamyl-tRNA reductase: CAB17_07010.
(3) (S)-4-Amino-5-oxopentanoate <=> 5-Aminolevulinate. 5-Aminolevulinate <=> (S)-4-Amino-5-oxopentanoate (R02272, EC 5.4.3.8). Catalysed by glutamate-1-semialdehyde 2,1-aminomutase: hemL (CAB17_14365).
(4) 5-Aminolevulinate <=> Porphobilinogen. 2 5-Aminolevulinate <=> Porphobilinogen + 2 H2O (R00036, EC 4.2.1.24). Catalysed by porphobilinogen synthase: hemB (CAB17_09725).
(5) Porphobilinogen <=> Hydroxymethylbilane. 4 Porphobilinogen + H2O <=> Hydroxymethylbilane + 4 Ammonia (R00084, EC 2.5.1.61). Catalysed by hydroxymethylbilane synthase: CAB17_05710.
(6) Hydroxymethylbilane <=> Uroporphyrinogen III. Hydroxymethylbilane <=> Uroporphyrinogen III + H2O (R03165, EC 4.2.1.75). Catalysed by uroporphyrinogen-III synthase: CAB17_05705.
(7) Uroporphyrinogen III <=> Coproporphyrinogen III. Uroporphyrinogen III <=> Coproporphyrinogen III + 4 CO2 (R03197, EC 4.1.1.37). Catalysed by uroporphyrinogen decarboxylase: CAB17_17850.
(8) Coproporphyrinogen III <=> Protoporphyrinogen IX. Coproporphyrinogen III + Oxygen <=> Protoporphyrinogen IX + 2 CO2 + 2 H2O (R03220, EC 1.3.3.3). Catalysed by coproporphyrinogen III oxidase: CAB17_10855.
(9) Protoporphyrinogen IX <=> Protoporphyrin. Protoporphyrinogen IX + 3 Acceptor <=> Protoporphyrin + 3 Reduced acceptor (R12605, EC 1.3.99.-). Catalysed by protoporphyrinogen IX oxidase: hemJ (CAB17_14375).
(10) Protoporphyrin <=> Heme. Protoporphyrin + Fe2+ <=> Heme + 2 H+ (R00310, EC 4.98.1.1). Catalysed by protoporphyrin/coproporphyrin ferrochelatase: CAB17_00775.

Pimeloyl-ACP biosynthesis, BioC-BioH pathway, malonyl-ACP => pimeloyl-ACP (module M00572, complete in this genome):
(1) Malonyl-[acyl-carrier protein] <=> Malonyl-[acp] methyl ester. S-Adenosyl-L-methionine + Malonyl-[acyl-carrier protein] <=> S-Adenosyl-L-homocysteine + Malonyl-[acp] methyl ester (R09543, EC 2.1.1.197). Catalysed by malonyl-CoA O-methyltransferase: bioC (CAB17_07030).
(2) Malonyl-[acp] methyl ester <=> 3-Ketoglutaryl-[acp] methyl ester. Malonyl-[acp] methyl ester + Malonyl-[acyl-carrier protein] <=> 3-Ketoglutaryl-[acp] methyl ester + CO2 + Acyl-carrier protein (R10115, EC 2.3.1.179, 2.3.1.41). Catalysed by 3-oxoacyl-[acyl-carrier-protein] synthase I: CAB17_06800; 3-oxoacyl-[acyl-carrier-protein] synthase II: CAB17_02845, CAB17_03355, CAB17_06795, fabF.
(3) 3-Ketoglutaryl-[acp] methyl ester <=> 3-Hydroxyglutaryl-[acp] methyl ester. 3-Ketoglutaryl-[acp] methyl ester + NADPH + H+ <=> 3-Hydroxyglutaryl-[acp] methyl ester + NADP+ (R10116, EC 1.1.1.100). Catalysed by 3-oxoacyl-[acyl-carrier protein] reductase: fabG, CAB17_18370.
(4) 3-Hydroxyglutaryl-[acp] methyl ester <=> Enoylglutaryl-[acp] methyl ester. 3-Hydroxyglutaryl-[acp] methyl ester <=> Enoylglutaryl-[acp] methyl ester + H2O (R10117, EC 4.2.1.59). Catalysed by 3-hydroxyacyl-[acyl-carrier-protein] dehydratase: fabZ.
(5) Enoylglutaryl-[acp] methyl ester <=> Glutaryl-[acp] methyl ester. Enoylglutaryl-[acp] methyl ester + NADPH + H+ <=> Glutaryl-[acp] methyl ester + NADP+ (R10118, EC 1.3.1.10). Catalysed by enoyl-[acyl-carrier protein] reductase I: fabI, CAB17_09465.
(6) Glutaryl-[acp] methyl ester <=> 3-Ketopimeloyl-[acp] methyl ester. Glutaryl-[acp] methyl ester + Malonyl-[acyl-carrier protein] <=> 3-Ketopimeloyl-[acp] methyl ester + CO2 + Acyl-carrier protein (R10119, EC 2.3.1.179, 2.3.1.41). Catalysed by 3-oxoacyl-[acyl-carrier-protein] synthase I: CAB17_06800; 3-oxoacyl-[acyl-carrier-protein] synthase II: CAB17_02845, CAB17_03355, CAB17_06795, fabF.
